306537.10 (emmamglass/ProbioticsAndWomensHealth): Caprolactam degradation
Organism: Corynebacterium jeikeium K411
3 reactions and 5 genes.
The model file names no subsystems; reactions are grouped by the subsystem or pathway that their identifiers have in BiGG, VMH, KEGG or MetaCyc, so a group may be only a fragment of its pathway.
The model names genes by KEGG entries, such as pre:PCA10_22420. These are probably homologs, not this organism's own genes.

1. epsilon-Caprolactone lactonohydrolase (rxn02663_c), EC 3.1.1.-, 3.1.1.17
   2-Oxepanone + H2O -> 6-Hydroxyhexanoate + H+  (cytosol)
   Genes: pre:PCA10_22420 or cfn:CFAL_01105

2. N-cyclohexylformamide hydro-lyase (rxn04023_c), EC 4.2.1.103
   N-Cyclohexylformamide + H+ <-> Cyclohexyl isocyanide + H2O  (cytosol)
   Genes: laj:A0128_15935

3. rxn04754 (rxn04754_c), EC 1.14.15.-
   Cyclohexane + NADH + O2 + H+ -> Hexalin + H2O + NAD  (cytosol)
   Genes: cjk:jk1916 or diz:CT688_01540